One subsystem of AGORA2 Enterococcus faecalis ERV72, a genome-scale metabolic model of Enterococcus faecalis ERV72, version 2.01: 175 reactions and 60 genes (part 1 of 2).

- 14-methyl-hexa-decanoyl-ACP + CoA <-> acyl carrier protein + fa12coa,Anteiso-C17:0 CoA Anteisoheptadecanoyl-CoA in the cytosol. 14-methyl-hexa-decanoyl-ACP[acyl-carrier-protein] transferase (EC 2.3.1.180), encoded by WP_002382452.1 or HMPREF1339_RS09870.
- 2-methylbutanoyl-CoA(4-) + acyl carrier protein <-> 2-methylbutanoyl-ACP,2-methylbutyryl-ACP + CoA in the cytosol. 2-methylbutanoyl-CoA[acyl-carrier-protein] transferase (EC 2.3.1.180), encoded by WP_002382452.1 or HMPREF1339_RS09870.
- 12-methyl-tetra-decanoyl-ACP + CoA <-> acyl carrier protein + fa4coa,Anteiso-C15:0 CoA Anteisopentadecanoyl-CoA in the cytosol. 12-methyl-tetra-decanoyl-ACP[acyl-carrier-protein] transferase (EC 2.3.1.180), encoded by WP_002382452.1 or HMPREF1339_RS09870.
- acyl carrier protein + isobutyryl-CoA(4-) <-> 2-methylpropionyl-ACP,isobutyryl-ACP + CoA in the cytosol. 2-methylpropionyl-CoA[acyl-carrier-protein] transferase (EC 2.3.1.180), encoded by WP_002382452.1 or HMPREF1339_RS09870.
- 14-methyl-pentadecanoyl-ACP + CoA <-> acyl carrier protein + fa6coa,Iso-C16:0 CoA Isohexadecanoyl-CoA in the cytosol. 14-methyl-pentadecanoyl-ACP[acyl-carrier-protein] transferase (EC 2.3.1.180), encoded by HMPREF1339_RS09870 or WP_002382452.1.
- 15-methyl-hexa-decanoyl-ACP + CoA <-> acyl carrier protein + fa11coa, Iso-C17:0 CoA Isoheptadecanoyl-CoA in the cytosol. 15-methyl-hexa-decanoyl-ACP[acyl-carrier-protein] transferase (EC 2.3.1.180), encoded by WP_002382452.1 or HMPREF1339_RS09870.
- 13-methyl-tetra-decanoyl-ACP + CoA <-> acyl carrier protein + fa3coa,Iso-C15:0 CoA Isopentadecanoyl-CoA in the cytosol. 13-methyl-tetra-decanoyl-ACP[acyl-carrier-protein] transferase (EC 2.3.1.180), encoded by WP_002382452.1 or HMPREF1339_RS09870.
- 12-methyl-tridecanoyl-ACP + CoA <-> acyl carrier protein + fa1coa,Iso-C14:0 CoA Isotetradecanoyl-CoA in the cytosol. 12-methyl-tridecanoyl-ACP[acyl-carrier-protein] transferase (EC 2.3.1.180), encoded by HMPREF1339_RS09870 or WP_002382452.1.
- acyl carrier protein + Isovaleryl-CoA <-> 3-methylbutanoyl-ACP,isovaleryl-ACP + CoA in the cytosol. 3-methylbutanoyl-CoA[acyl-carrier-protein] transferase (EC 2.3.1.180), encoded by HMPREF1339_RS09870 or WP_002382452.1.
- CoA + Palmitoyl-ACP (n-C16:0ACP) <-> acyl carrier protein + Palmitoyl-CoA (n-C16:0CoA) in the cytosol. hexadecanoyl-ACP[acyl-carrier-protein] transferase (EC 2.3.1.180), encoded by HMPREF1339_RS09870 or WP_002382452.1.
- CoA + Octadecanoyl-ACP (n-C18:0ACP) <-> acyl carrier protein + Stearoyl-CoA (n-C18:0CoA) in the cytosol. stearyl-ACP[acyl-carrier-protein] transferase (EC 2.3.1.180), encoded by HMPREF1339_RS09870 or WP_002382452.1.
- CoA + Myristoyl-ACP (n-C14:0ACP) <-> acyl carrier protein + Tetradecanoyl-CoA (n-C14:0CoA) in the cytosol. tetradecanoyl-ACP[acyl-carrier-protein] transferase (EC 2.3.1.180), encoded by HMPREF1339_RS09870 or WP_002382452.1.
- 1-tetradecanoyl-sn-glycerol 3-phosphate + Tetradecanoyl-CoA (n-C14:0CoA) -> CoA + 1,2-ditetradecanoyl-sn-glycerol 3-phosphate in the cytosol. myristoyl-1-acylglycerol-3-phosphate O-acyltransferase (EC 2.3.1.51), encoded by HMPREF1339_RS08290 or WP_002367188.1.
- CTP + H+ + 1,2-ditetradecanoyl-sn-glycerol 3-phosphate -> CDP-1,2-ditetradecanoylglycerol + Diphosphate in the cytosol. CDP-diacylglycerol synthetase (n-C14:0) (EC 2.7.7.41), encoded by WP_002359680.1 or HMPREF1339_RS07880.
- CDP-1,2-ditetradecanoylglycerol + Glycerol 3-phosphate -> CMP + H+ + Phosphatidylglycerophosphate (ditetradecanoyl, n-C14:0) in the cytosol. Phosphatidylglycerol synthase (n-C14:0) (EC 2.7.8.5), encoded by HMPREF1339_RS17375 or WP_002365382.1.
- H2O + Phosphatidylglycerophosphate (ditetradecanoyl, n-C14:0) -> Phosphatidylglycerol (ditetradecanoyl, n-C14:0) + phosphate in the cytosol. phosphatidylglycerol phosphate phosphatase (n-C14:0) (EC 3.1.3.27), encoded by WP_010710809.1.
- 2 Phosphatidylglycerol (ditetradecanoyl, n-C14:0) <-> cardiolipin (tetratetradecanoyl, n-C14:0) + Glycerol in the cytosol. myristoyl-cardiolipin synthase (EC 2.7.8.-), encoded by HMPREF1339_RS11025 or HMPREF1339_RS12495.
- 2 Phosphatidylglycerol (dihexadecanoyl, n-C16:0) <-> cardiolipin (tetrahexadecanoyl, n-C16:0) + Glycerol in the cytosol. palmitoyl-cardiolipin synthase (EC 2.7.8.-), encoded by HMPREF1339_RS12495 or HMPREF1339_RS11025.
- 2 Phosphatidylglycerol (dioctadecanoyl, n-C18:0) <-> cardiolipin (tetraoctadecanoyl, n-C18:0) + Glycerol in the cytosol. stearoyl-cardiolipin synthase (EC 2.7.8.-), encoded by HMPREF1339_RS12495 or HMPREF1339_RS11025.
- 2 Phosphatidylglycerol (12-methyl-tetradecanoyl, anteiso-C15) <-> cardiolipin (12-methyl-tetradecanoyl, anteiso-C15) + Glycerol in the cytosol. anteisopentadecanoyl-cardiolipin synthase (EC 2.7.8.-), encoded by HMPREF1339_RS11025 or HMPREF1339_RS12495.
- 2 Phosphatidylglycerol (14-methyl-hexadecanoyl, anteiso-C17) <-> cardiolipin (14-methyl-hexadecanoyl, anteiso-C17) + Glycerol in the cytosol. anteisoheptadecanoyl-cardiolipin synthase (EC 2.7.8.-), encoded by HMPREF1339_RS11025 or HMPREF1339_RS12495.
- 2 Phosphatidylglycerol (12-methyltridecanoyl, iso-C14) <-> cardiolipin (12-methyl-tridecanoyl, iso-C14) + Glycerol in the cytosol. isotetradecanoyl-cardiolipin synthase (EC 2.7.8.-), encoded by HMPREF1339_RS12495 or HMPREF1339_RS11025.
- 2 Phosphatidylglycerol (13-methyltetradecanoyl, iso-C15) <-> cardiolipin (13-methyl-tetradecanoyl, iso-C15) + Glycerol in the cytosol. isopentadecanoyl-cardiolipin synthase (EC 2.7.8.-), encoded by HMPREF1339_RS11025 or HMPREF1339_RS12495.
- 2 Phosphatidylglycerol (14-methylpentadecanoyl, iso-C16) <-> cardiolipin (14-methyl-pentadecanoyl, iso-C16) + Glycerol in the cytosol. isohexadecanoyl-cardiolipin synthase (EC 2.7.8.-), encoded by HMPREF1339_RS11025 or HMPREF1339_RS12495.
- 2 Phosphatidylglycerol (15-methyl-hexadecanoyl, iso-C17) <-> cardiolipin (15-methyl-hexadecanoyl, iso-C17) + Glycerol in the cytosol. isoheptadecanoyl-cardiolipin synthase (EC 2.7.8.-), encoded by HMPREF1339_RS11025 or HMPREF1339_RS12495.
- Glycerol + NAD+ -> glycerone + H+ + NADH in the cytosol. Glycerol dehydrogenase (EC 1.1.1.6), encoded by (WP_002376081.1 or HMPREF1339_RS17350 or HMPREF1339_RS11880 or WP_002363858.1 or HMPREF1339_RS05840) or (HMPREF1339_RS11880 or WP_002363858.1 or HMPREF1339_RS05840 or WP_002376081.1 or HMPREF1339_RS17350).
- ATP + Glycerol -> ADP + Glycerol 3-phosphate + H+ in the cytosol. Glycerol Kinase (EC 2.7.1.30), encoded by WP_002357138.1 or HMPREF1339_RS18825.
- Dodecanoyl-ACP (n-C12:0ACP) + Glycerol 3-phosphate -> 1-acyl-sn-glycerol 3-phosphate(2-) + acyl carrier protein in the cytosol. glycerol-3-phosphate acyltransferase (C12:0) (EC 2.3.1.15), encoded by WP_002382346.1 or (HMPREF1339_RS10870 and HMPREF1339_RS17195).
- 1-acyl-sn-glycerol 3-phosphate(2-) + Dodecanoyl-ACP (n-C12:0ACP) -> acyl carrier protein + 1,2-didodecanoyl-sn-glycerol 3-phosphate in the cytosol. 1-tetradecanoyl-sn-glycerol 3-phosphate O-acyltransferase (n-C12:0) (EC 2.3.1.51), encoded by WP_002367188.1 or HMPREF1339_RS08290.
- CTP + H+ + 1,2-didodecanoyl-sn-glycerol 3-phosphate -> CDP-1,2-didodecanoylglycerol + Diphosphate in the cytosol. CDP-diacylglycerol synthetase (n-C12:0) (EC 2.7.7.41), encoded by WP_002359680.1 or HMPREF1339_RS07880.
- CDP-1,2-didodecanoylglycerol + Glycerol 3-phosphate -> CMP + H+ + Phosphatidylglycerophosphate (didodecanoyl, n-C12:0) in the cytosol. Phosphatidylglycerol synthase (n-C12:0) (EC 2.7.8.5), encoded by WP_002365382.1 or HMPREF1339_RS17375.
- H2O + Phosphatidylglycerophosphate (didodecanoyl, n-C12:0) -> Phosphatidylglycerol (didodecanoyl, n-C12:0) + phosphate in the cytosol. phosphatidylglycerol phosphate phosphatase (n-C14:0) (EC 3.1.3.27), encoded by WP_010710809.1.
- 1-acyl-sn-glycerol 3-phosphate(2-) + H2O -> laurate + Glycerol 3-phosphate + H+ in the cytosol. Lysophospholipase L1 (2-acylglycerophosphotidate, n-C12:0) (EC 3.1.1.5), encoded by HMPREF1339_RS07210.
- Glycerol 3-phosphate + Myristoyl-ACP (n-C14:0ACP) -> 1-tetradecanoyl-sn-glycerol 3-phosphate + acyl carrier protein in the cytosol. glycerol-3-phosphate acyltransferase (C14:0) (EC 2.3.1.15), encoded by WP_002382346.1 or (HMPREF1339_RS10870 and HMPREF1339_RS17195).
- 1-tetradecanoyl-sn-glycerol 3-phosphate + Myristoyl-ACP (n-C14:0ACP) -> acyl carrier protein + 1,2-ditetradecanoyl-sn-glycerol 3-phosphate in the cytosol. 1-tetradecanoyl-sn-glycerol 3-phosphate O-acyltransferase (n-C14:0) (EC 2.3.1.51), encoded by HMPREF1339_RS08290 or WP_002367188.1.
- 1-tetradecanoyl-sn-glycerol 3-phosphate + H2O -> Glycerol 3-phosphate + H+ + tetradecanoate (n-C14:0) in the cytosol. Lysophospholipase L1 (2-acylglycerophosphotidate, n-C14:0) (EC 3.1.1.5), encoded by HMPREF1339_RS07210.
- Glycerol 3-phosphate + cis-tetradec-7-enoyl-[acyl-carrier protein] (n-C14:1) -> 1-tetradec-7-enoyl-sn-glycerol 3-phosphate + acyl carrier protein in the cytosol. glycerol-3-phosphate acyltransferase (C14:1) (EC 2.3.1.15), encoded by WP_002382346.1 or (HMPREF1339_RS17195 and HMPREF1339_RS10870).
- 1-tetradec-7-enoyl-sn-glycerol 3-phosphate + cis-tetradec-7-enoyl-[acyl-carrier protein] (n-C14:1) -> acyl carrier protein + 1,2-ditetradec-7-enoyl-sn-glycerol 3-phosphate in the cytosol. 1-tetradec-7-enoyl-sn-glycerol 3-phosphate O-acyltransferase (n-C14:1) (EC 2.3.1.51), encoded by WP_002367188.1 or HMPREF1339_RS08290.
- CTP + H+ + 1,2-ditetradec-7-enoyl-sn-glycerol 3-phosphate -> CDP-1,2-ditetradec-7-enoylglycerol + Diphosphate in the cytosol. CDP-diacylglycerol synthetase (n-C14:1) (EC 2.7.7.41), encoded by WP_002359680.1 or HMPREF1339_RS07880.
- CDP-1,2-ditetradec-7-enoylglycerol + Glycerol 3-phosphate -> CMP + H+ + Phosphatidylglycerophosphate (ditetradec-7-enoyl, n-C14:1) in the cytosol. Phosphatidylglycerol synthase (n-C14:1) (EC 2.7.8.5), encoded by HMPREF1339_RS17375 or WP_002365382.1.
- H2O + Phosphatidylglycerophosphate (ditetradec-7-enoyl, n-C14:1) -> Phosphatidylglycerol (ditetradec-7-enoyl, n-C14:1) + phosphate in the cytosol. phosphatidylglycerol phosphate phosphatase (n-C14:1) (EC 3.1.3.27), encoded by WP_010710809.1.
- 1-tetradec-7-enoyl-sn-glycerol 3-phosphate + H2O -> Glycerol 3-phosphate + H+ + tetradecenoate (n-C14:1) in the cytosol. Lysophospholipase L1 (2-acylglycerophosphotidate, n-C14:1) (EC 3.1.1.5), encoded by HMPREF1339_RS07210.
- Glycerol 3-phosphate + Palmitoyl-ACP (n-C16:0ACP) -> 1-hexadecanoyl-sn-glycerol 3-phosphate + acyl carrier protein in the cytosol. glycerol-3-phosphate acyltransferase (C16:0) (EC 2.3.1.15), encoded by WP_002382346.1 or (HMPREF1339_RS10870 and HMPREF1339_RS17195).
- 1-hexadecanoyl-sn-glycerol 3-phosphate + Palmitoyl-CoA (n-C16:0CoA) -> CoA + 1,2-dihexadecanoyl-sn-glycerol 3-phosphate in the cytosol. palmitoyl-1-acylglycerol-3-phosphate O-acyltransferase (EC 2.3.1.51), encoded by WP_002367188.1 or HMPREF1339_RS08290.
- CTP + H+ + 1,2-dihexadecanoyl-sn-glycerol 3-phosphate -> CDP-1,2-dihexadecanoylglycerol + Diphosphate in the cytosol. CDP-diacylglycerol synthetase (n-C16:0) (EC 2.7.7.41), encoded by HMPREF1339_RS07880 or WP_002359680.1.
- CDP-1,2-dihexadecanoylglycerol + Glycerol 3-phosphate -> CMP + H+ + Phosphatidylglycerophosphate (dihexadecanoyl, n-C16:0) in the cytosol. Phosphatidylglycerol synthase (n-C16:0) (EC 2.7.8.5), encoded by WP_002365382.1 or HMPREF1339_RS17375.
- H2O + Phosphatidylglycerophosphate (dihexadecanoyl, n-C16:0) -> Phosphatidylglycerol (dihexadecanoyl, n-C16:0) + phosphate in the cytosol. phosphatidylglycerol phosphate phosphatase (n-C16:0) (EC 3.1.3.27), encoded by WP_010710809.1.
- 1-hexadecanoyl-sn-glycerol 3-phosphate + Palmitoyl-ACP (n-C16:0ACP) -> acyl carrier protein + 1,2-dihexadecanoyl-sn-glycerol 3-phosphate in the cytosol. 1-hexadecanoyl-sn-glycerol 3-phosphate O-acyltransferase (n-C16:0) (EC 2.3.1.51), encoded by WP_002367188.1 or HMPREF1339_RS08290.
- 1-hexadecanoyl-sn-glycerol 3-phosphate + H2O -> Glycerol 3-phosphate + H+ + Hexadecanoate (n-C16:0) in the cytosol. Lysophospholipase L1 (2-acylglycerophosphotidate, n-C16:0) (EC 3.1.1.5), encoded by HMPREF1339_RS07210.
- Glycerol 3-phosphate + cis-hexadec-9-enoyl-[acyl-carrier protein] (n-C16:1) -> 1-hexadec-9-enoyl-sn-glycerol 3-phosphate + acyl carrier protein in the cytosol. glycerol-3-phosphate acyltransferase (C16:1) (EC 2.3.1.15), encoded by WP_002382346.1 or (HMPREF1339_RS10870 and HMPREF1339_RS17195).
- 1-hexadec-9-enoyl-sn-glycerol 3-phosphate + cis-hexadec-9-enoyl-[acyl-carrier protein] (n-C16:1) -> acyl carrier protein + 1,2-dihexadec-9-enoyl-sn-glycerol 3-phosphate in the cytosol. 1-hexadec-7-enoyl-sn-glycerol 3-phosphate O-acyltransferase (n-C16:1) (EC 2.3.1.51), encoded by WP_002367188.1 or HMPREF1339_RS08290.
- CTP + H+ + 1,2-dihexadec-9-enoyl-sn-glycerol 3-phosphate -> CDP-1,2-dihexadec-9-enoylglycerol + Diphosphate in the cytosol. CDP-diacylglycerol synthetase (n-C16:1) (EC 2.7.7.41), encoded by WP_002359680.1 or HMPREF1339_RS07880.
- CDP-1,2-dihexadec-9-enoylglycerol + Glycerol 3-phosphate -> CMP + H+ + Phosphatidylglycerophosphate (dihexadec-9-enoyl, n-C16:1) in the cytosol. Phosphatidylglycerol synthase (n-C16:1) (EC 2.7.8.5), encoded by WP_002365382.1 or HMPREF1339_RS17375.
- H2O + Phosphatidylglycerophosphate (dihexadec-9-enoyl, n-C16:1) -> Phosphatidylglycerol (dihexadec-9-enoyl, n-C16:1) + phosphate in the cytosol. phosphatidylglycerol phosphate phosphatase (n-C16:1) (EC 3.1.3.27), encoded by WP_010710809.1.
- 1-hexadec-9-enoyl-sn-glycerol 3-phosphate + H2O -> Glycerol 3-phosphate + H+ + Hexadecenoate (n-C16:1) in the cytosol. Lysophospholipase L1 (2-acylglycerophosphotidate, n-C16:1) (EC 3.1.1.5), encoded by HMPREF1339_RS07210.
- Glycerol 3-phosphate + Octadecanoyl-ACP (n-C18:0ACP) -> 1-octadecanoyl-sn-glycerol 3-phosphate + acyl carrier protein in the cytosol. glycerol-3-phosphate acyltransferase (C18:0) (EC 2.3.1.15), encoded by WP_002382346.1 or (HMPREF1339_RS17195 and HMPREF1339_RS10870).
- 1-octadecanoyl-sn-glycerol 3-phosphate + Stearoyl-CoA (n-C18:0CoA) -> CoA + 1,2-dioctadecanoyl-sn-glycerol 3-phosphate in the cytosol. stearoyl-1-acylglycerol-3-phosphate O-acyltransferase (EC 2.3.1.51), encoded by WP_002367188.1 or HMPREF1339_RS08290.
- CTP + H+ + 1,2-dioctadecanoyl-sn-glycerol 3-phosphate -> CDP-1,2-dioctadecanoylglycerol + Diphosphate in the cytosol. CDP-diacylglycerol synthetase (n-C18:0) (EC 2.7.7.41), encoded by HMPREF1339_RS07880 or WP_002359680.1.
- CDP-1,2-dioctadecanoylglycerol + Glycerol 3-phosphate -> CMP + H+ + Phosphatidylglycerophosphate (dioctadecanoyl, n-C18:0) in the cytosol. Phosphatidylglycerol synthase (n-C18:0) (EC 2.7.8.5), encoded by WP_002365382.1 or HMPREF1339_RS17375.
- H2O + Phosphatidylglycerophosphate (dioctadecanoyl, n-C18:0) -> Phosphatidylglycerol (dioctadecanoyl, n-C18:0) + phosphate in the cytosol. phosphatidylglycerol phosphate phosphatase (n-C18:0) (EC 3.1.3.27), encoded by WP_010710809.1.
- CDP-1,2-dioctadecanoylglycerol + L-serine -> CMP + H+ + phosphatidylserine (dioctadecanoyl, n-C18:0) in the cytosol. Phosphatidylserine syntase (n-C18:0) (EC 2.7.8.8), no gene assigned.
- H+ + phosphatidylserine (dioctadecanoyl, n-C18:0) -> CO2 + phosphatidylethanolamine (dioctadecanoyl, n-C18:0) in the cytosol. Phosphatidylserine decarboxylase (n-C18:0) (EC 4.1.1.65), no gene assigned.
- H2O + 1,2-dioctadecanoyl-sn-glycerol 3-phosphate -> 1,2-Diacyl-sn-glycerol (dioctadecanoyl, n-C18:0) + phosphate in the cytosol. Phosphatidate phosphatase (n-C18:0) (EC 3.1.3.4), no gene assigned.
- 1,2-Diacyl-sn-glycerol (dioctadecanoyl, n-C18:0) + ATP -> ADP + H+ + 1,2-dioctadecanoyl-sn-glycerol 3-phosphate in the cytosol. diacylglycerol kinase (n-C18:0) (EC 2.7.1.107), encoded by WP_002356498.1 or WP_002383001.1 or WP_002383476.1 or HMPREF1339_RS13035.
- 1-octadecanoyl-sn-glycerol 3-phosphate + Octadecanoyl-ACP (n-C18:0ACP) -> acyl carrier protein + 1,2-dioctadecanoyl-sn-glycerol 3-phosphate in the cytosol. 1-octadecanoyl-sn-glycerol 3-phosphate O-acyltransferase (n-C18:0) (EC 2.3.1.51), encoded by HMPREF1339_RS08290 or WP_002367188.1.
- 1-octadecanoyl-sn-glycerol 3-phosphate + H2O -> Glycerol 3-phosphate + H+ + octadecanoate (n-C18:0) in the cytosol. Lysophospholipase L1 (2-acylglycerophosphotidate, n-C18:0) (EC 3.1.1.5), encoded by HMPREF1339_RS07210.
- Glycerol 3-phosphate + cis-octadec-11-enoyl-[acyl-carrier protein] (n-C18:1) -> 1-octadec-11-enoyl-sn-glycerol 3-phosphate + acyl carrier protein in the cytosol. glycerol-3-phosphate acyltransferase (C18:1) (EC 2.3.1.15), encoded by WP_002382346.1 or (HMPREF1339_RS10870 and HMPREF1339_RS17195).
- 1-octadec-11-enoyl-sn-glycerol 3-phosphate + cis-octadec-11-enoyl-[acyl-carrier protein] (n-C18:1) -> acyl carrier protein + 1,2-dioctadec-11-enoyl-sn-glycerol 3-phosphate in the cytosol. 1-octadec-7-enoyl-sn-glycerol 3-phosphate O-acyltransferase (n-C18:1) (EC 2.3.1.51), encoded by WP_002367188.1 or HMPREF1339_RS08290.
- CTP + H+ + 1,2-dioctadec-11-enoyl-sn-glycerol 3-phosphate -> CDP-1,2-dioctadec-11-enoylglycerol + Diphosphate in the cytosol. CDP-diacylglycerol synthetase (n-C18:1) (EC 2.7.7.41), encoded by HMPREF1339_RS07880 or WP_002359680.1.
- CDP-1,2-dioctadec-11-enoylglycerol + Glycerol 3-phosphate -> CMP + H+ + Phosphatidylglycerophosphate (dioctadec-11-enoyl, n-C18:1) in the cytosol. Phosphatidylglycerol synthase (n-C18:1) (EC 2.7.8.5), encoded by HMPREF1339_RS17375 or WP_002365382.1.
- H2O + Phosphatidylglycerophosphate (dioctadec-11-enoyl, n-C18:1) -> Phosphatidylglycerol (dioctadec-11-enoyl, n-C18:1) + phosphate in the cytosol. phosphatidylglycerol phosphate phosphatase (n-C18:1) (EC 3.1.3.27), encoded by WP_010710809.1.
- 1-octadec-11-enoyl-sn-glycerol 3-phosphate + H2O -> Glycerol 3-phosphate + H+ + octadecenoate (n-C18:1) in the cytosol. Lysophospholipase L1 (2-acylglycerophosphotidate, n-C18:1) (EC 3.1.1.5), encoded by HMPREF1339_RS07210.
- fa4coa,Anteiso-C15:0 CoA Anteisopentadecanoyl-CoA + Glycerol 3-phosphate + H+ -> 1-anteisopentadecanoyl-sn-glycerol 3-phosphate (12-methyl-tetradecanoyl, anteiso-C15) + CoA in the cytosol. anteisopentadecanoyl-glycerol-3-phosphate O-acyltransferase (EC 2.3.1.15), encoded by WP_002382346.1 or (HMPREF1339_RS17195 and HMPREF1339_RS10870).
- 1-anteisopentadecanoyl-sn-glycerol 3-phosphate (12-methyl-tetradecanoyl, anteiso-C15) + fa4coa,Anteiso-C15:0 CoA Anteisopentadecanoyl-CoA -> CoA + H+ + 1,2-dianteisopentadecanoyl-sn-glycerol 3-phosphate (12-methyl-tetradecanoyl, anteiso-C15) in the cytosol. anteisopentadecanoyl-1-acylglycerol-3-phosphate O-acyltransferase (EC 2.3.1.51), encoded by WP_002367188.1 or HMPREF1339_RS08290.
- CTP + H+ + 1,2-dianteisopentadecanoyl-sn-glycerol 3-phosphate (12-methyl-tetradecanoyl, anteiso-C15) -> CDP-1,2-dianteisopentadecanoylglycerol (12-methyl-tetradecanoyl, anteiso-C15) + Diphosphate in the cytosol. anteisopentadecanoyl-phosphatidate cytidylyltransferase (EC 2.7.7.41), encoded by HMPREF1339_RS07880 or WP_002359680.1.
- CDP-1,2-dianteisopentadecanoylglycerol (12-methyl-tetradecanoyl, anteiso-C15) + Glycerol 3-phosphate -> CMP + H+ + Phosphatidylglycerophosphate (12-methyl-tetradecanoyl, anteiso-C15) in the cytosol. anteisopentadecanoyl-CDPdiacylglycerolsn-glycerol-3-phosphate 3-phosphatidyltransferase (EC 2.7.8.5), encoded by WP_002365382.1 or HMPREF1339_RS17375.
- H2O + Phosphatidylglycerophosphate (12-methyl-tetradecanoyl, anteiso-C15) -> Phosphatidylglycerol (12-methyl-tetradecanoyl, anteiso-C15) + phosphate in the cytosol. anteisopentadecanoyl-Phosphatidylglycerophosphate phosphohydrolase (EC 3.1.3.27), encoded by WP_010710809.1.
- fa12coa,Anteiso-C17:0 CoA Anteisoheptadecanoyl-CoA + Glycerol 3-phosphate -> 1-anteisoheptadecanoyl-sn-glycerol 3-phosphate (14-methyl-hexadecanoyl, anteiso-C17) + CoA in the cytosol. anteisoheptadecanoyl-glycerol-3-phosphate O-acyltransferase (EC 2.3.1.15), encoded by WP_002382346.1 or (HMPREF1339_RS10870 and HMPREF1339_RS17195).
- 1-anteisoheptadecanoyl-sn-glycerol 3-phosphate (14-methyl-hexadecanoyl, anteiso-C17) + fa12coa,Anteiso-C17:0 CoA Anteisoheptadecanoyl-CoA -> CoA + 1,2-dianteisoheptadecanoyl-sn-glycerol 3-phosphate (14-methyl-hexadecanoyl, anteiso-C17) in the cytosol. anteisoheptadecanoyl-1-acylglycerol-3-phosphate O-acyltransferase (EC 2.3.1.51), encoded by HMPREF1339_RS08290 or WP_002367188.1.
- CTP + H+ + 1,2-dianteisoheptadecanoyl-sn-glycerol 3-phosphate (14-methyl-hexadecanoyl, anteiso-C17) -> CDP-1,2-dianteisoheptadecanoylglycerol (14-methyl-hexadecanoyl, anteiso-C17) + Diphosphate in the cytosol. anteisoheptadecanoyl-phosphatidate cytidylyltransferase (EC 2.7.7.41), encoded by WP_002359680.1 or HMPREF1339_RS07880.
- CDP-1,2-dianteisoheptadecanoylglycerol (14-methyl-hexadecanoyl, anteiso-C17) + Glycerol 3-phosphate -> CMP + H+ + Phosphatidylglycerophosphate (14-methyl-hexadecanoyl, anteiso-C17) in the cytosol. anteisoheptadecanoyl-CDPdiacylglycerolsn-glycerol-3-phosphate 3-phosphatidyltransferase (EC 2.7.8.5), encoded by WP_002365382.1 or HMPREF1339_RS17375.
- H2O + Phosphatidylglycerophosphate (14-methyl-hexadecanoyl, anteiso-C17) -> Phosphatidylglycerol (14-methyl-hexadecanoyl, anteiso-C17) + phosphate in the cytosol. anteisoheptadecanoyl-Phosphatidylglycerophosphate phosphohydrolase (EC 3.1.3.27), encoded by WP_010710809.1.
- CDP-1,2-dianteisoheptadecanoylglycerol (14-methyl-hexadecanoyl, anteiso-C17) + L-serine -> CMP + H+ + Phosphatidylserine (14-methyl-hexadecanoyl, anteiso-C17) in the cytosol. anteisoheptadecanoyl-CDPdiacylglycerol-serine O-phosphatidyltransferase (EC 2.7.8.8), no gene assigned.
- H+ + Phosphatidylserine (14-methyl-hexadecanoyl, anteiso-C17) -> CO2 + Phosphatidylethanolamine (14-methyl-hexadecanoyl, anteiso-C17) in the cytosol. anteisoheptadecanoyl-phosphatidylserine decarboxylase (EC 4.1.1.65), no gene assigned.
- H2O + 1,2-dianteisoheptadecanoyl-sn-glycerol 3-phosphate (14-methyl-hexadecanoyl, anteiso-C17) -> 1,2-Dianteisoheptadecanoyl-sn-glycerol + phosphate in the cytosol. anteisoheptadecanoyl-phosphatidic acid phosphatase (EC 3.1.3.4), no gene assigned.
- 1,2-Dianteisoheptadecanoyl-sn-glycerol + UDPglucose <-> H+ + Monoglucosyl-1,2 dianteisoheptadecanoylglycerol + UDP in the cytosol. anteisoheptadecanoyl-UDP-glucosyltransferase (monoglucosyl), no gene assigned.
- Monoglucosyl-1,2 dianteisoheptadecanoylglycerol + UDPglucose <-> Diglucosyl-1,2 dianteisoheptadecanoylglycerol + H+ + UDP in the cytosol. anteisoheptadecanoyl-UDP-glucosyltransferase (diglucosyl), no gene assigned.
- 1,2-Dianteisoheptadecanoyl-sn-glycerol + ATP -> ADP + H+ + 1,2-dianteisoheptadecanoyl-sn-glycerol 3-phosphate (14-methyl-hexadecanoyl, anteiso-C17) in the cytosol. anteisoheptadecanoyl-Diacylglycerol kinase (EC 2.7.1.107), encoded by WP_002356498.1 or WP_002383001.1 or WP_002383476.1 or HMPREF1339_RS13035.

Subsystem: Glycerophospholipid metabolism